One subsystem of reduced_model_S10 (LewisLabUCSD/iCHO3K), a genome-scale metabolic model of an organism or community that the file does not name: 3 reactions and 2 genes.

reaction | equation | compartment | EC | gene rule | PMID
C8:0 acylcarnitine transport to mitochondria | octanoyl carnitine [cytosol] → octanoyl carnitine [mitochondrion] | several | - | Slc25a20 | -
carnitine O-acetyltransferase | acetyl-coa + l-carnitine ⇌ CoA + o acetylcarnitine c9h17no4 | cytosol | 2.3.1.7 | Crat | -
Malonyl carnitine transport into mitochondria | Malonylcarnitine [cytosol] → Malonylcarnitine [mitochondrion] | several | - | Slc25a20 | -

Subsystem: CARNITINE SHUTTLE